One subsystem of AGORA 1.03 Actinomyces turicensis ACS-279-V-Col4, a genome-scale metabolic model of Actinomyces turicensis ACS-279-V-Col4: 4 reactions and 5 genes.

1. Adenine Phosphoribosyltransferase, EC 2.4.2.7, 2.4.2.8
   Adenine + 5-Phospho-alpha-D-ribose 1-diphosphate → AMP + Diphosphate  (cytosol)
   Genes: g.28017.CDS.781

2. Guanine Phosphoribosyltransferase, EC 2.4.2.22, 2.4.2.7, 2.4.2.8
   Guanine + 5-Phospho-alpha-D-ribose 1-diphosphate → GMP + Diphosphate  (cytosol)
   Genes: g.28017.CDS.530 or g.28017.CDS.978

3. Hypoxanthine Phosphoribosyltransferase (Hypoxanthine), EC 2.4.2.8
   Hypoxanthine + 5-Phospho-alpha-D-ribose 1-diphosphate → IMP + Diphosphate  (cytosol)
   Genes: g.28017.CDS.530

4. uracil phosphoribosyltransferase, EC 2.4.2.9
   5-Phospho-alpha-D-ribose 1-diphosphate + uracil → Diphosphate + UMP  (cytosol)
   Genes: g.28017.CDS.602 and (g.28017.CDS.602 or g.28017.CDS.163)

Subsystem: Nucleotide salvage pathway